Alanine, aspartate and glutamate metabolism in Actinomyces oris
Subsystem of 544580.0 (lanl/friendlyNets), a genome-scale metabolic model of Actinomyces oris. It holds 16 reactions and 20 genes.
The model file names no subsystems; reactions are grouped by the subsystem or pathway that their identifiers have in BiGG, VMH, KEGG or MetaCyc, so a group may be only a fragment of its pathway.

1. (S)-1-pyrroline-5-carboxylate:NADP+ oxidoreductase, EC 1.5.1.12
   2 H2O + NADP + 1-Pyrroline-5-carboxylate <-> NADPH + L-Glutamate + H+  (cytosol)
   Genes: WP_060958035.1

2. L-glutamine:D-fructose-6-phosphate isomerase (deaminating), EC 2.6.1.16
   L-Glutamine + D-fructose-6-phosphate <-> L-Glutamate + D-Glucosamine phosphate  (cytosol)
   Genes: WP_060956648.1

3. L-Glutamate:NAD+ oxidoreductase (deaminating), EC 1.4.1.2, 1.4.1.3, 1.4.1.4
   H2O + NAD + L-Glutamate <-> NADH + NH3 + 2-Oxoglutarate + H+  (cytosol)
   Genes: WP_060956715.1

4. 4-Aminobutanoate:2-oxoglutarate aminotransferase, EC 2.6.1.19
   GABA + 2-Oxoglutarate <-> L-Glutamate + 4-Oxobutanoate  (cytosol)
   Genes: WP_010614462.1

5. L-Glutamate:ammonia ligase (ADP-forming), EC 6.3.1.2
   ATP + NH3 + L-Glutamate -> ADP + Phosphate + L-Glutamine + H+  (cytosol)
   Genes: WP_060957819.1 or WP_010615349.1

6. L-aspartate:L-glutamine amido-ligase (AMP-forming), EC 6.3.5.4
   L-Glutamine + H2O + ATP + L-Aspartate -> L-Asparagine + PPi + AMP + L-Glutamate + 2 H+  (cytosol)
   Genes: WP_081093124.1

7. L-Glutamate:NADP+ oxidoreductase (deaminating), EC 1.4.1.3, 1.4.1.4
   H2O + NADP + L-Glutamate <-> NADPH + NH3 + 2-Oxoglutarate + H+  (cytosol)
   Genes: WP_010614802.1 or WP_236750039.1 or WP_060956715.1 or WP_010614362.1

8. L-Aspartate:2-oxoglutarate aminotransferase, EC 2.6.1.1
   2-Oxoglutarate + L-Aspartate <-> L-Glutamate + Oxaloacetate  (cytosol)
   Genes: WP_010614513.1 or WP_060956988.1

9. L-Glutamate:NADP+ oxidoreductase (transaminating), EC 1.4.1.13
   NADP + 2 L-Glutamate <-> NADPH + 2-Oxoglutarate + L-Glutamine + H+  (cytosol)
   Genes: WP_010614802.1 or WP_236750039.1

10. L-Glutamine amidohydrolase, EC 3.5.1.2, 3.5.1.38, 6.3.5.4
   H2O + L-Glutamine -> NH3 + L-Glutamate  (cytosol)
   Genes: WP_060957883.1 or WP_060957193.1 or WP_060957884.1

11. L-glutamine:D-fructose-6-phosphate isomerase (deaminating), EC 2.6.1.16
   L-Glutamine + 6-O-phosphonato-beta-D-fructofuranose -> L-Glutamate + D-Glucosamine phosphate  (cytosol)

12. L-Asparagine amidohydrolase, EC 3.5.1.1, 3.5.1.38
   H2O + L-Asparagine -> NH3 + L-Aspartate  (cytosol)
   Genes: WP_060956870.1

13. L-Citrulline:L-aspartate ligase (AMP-forming), EC 6.3.4.5
   ATP + L-Aspartate + Citrulline -> PPi + AMP + 2 H+ + L-Argininosuccinate  (cytosol)
   Genes: WP_060957761.1

14. 2-(Nomega-L-arginino)succinate arginine-lyase (fumarate-forming), EC 4.3.2.1
   L-Argininosuccinate <-> L-Arginine + Fumarate  (cytosol)
   Genes: WP_208854598.1

15. L-Aspartate ammonia-lyase, EC 3.5.1.38, 4.3.1.1
   L-Aspartate <-> NH3 + Fumarate  (cytosol)
   Genes: WP_060957806.1

16. Succinate-semialdehyde:NADP+ oxidoreductase, EC 1.2.1.16, 1.2.1.79
   4-Oxobutanoate + H2O + NADP -> Succinate + NADPH + 2 H+  (cytosol)
   Genes: WP_060956716.1

Genes: WP_060956716.1, WP_081093124.1, WP_208854598.1, WP_060956648.1, WP_060956715.1, WP_010614462.1, WP_060957819.1, WP_010615349.1, WP_060957883.1, WP_060957193.1, WP_060957884.1, WP_010614802.1, WP_236750039.1, WP_010614362.1, WP_010614513.1, WP_060956988.1, WP_060957761.1, WP_060956870.1, WP_060957806.1, WP_060958035.1